# Oxidative Phosphorylation (SMP0439602)

Organism: Buchnera aphidicola str. APS (Acyrthosiphon pisum)
Category: Metabolite Pathway / Metabolic
Propagated by homology from SMP0000936

## Summary
The process of oxidative phosphorylation involves multiple interactions of ubiquinone with succinic acid, resulting in a fumaric acid and ubiquinol. Ubiquinone interacts with succinic acid through a succinate:quinone oxidoreductase resulting in a fumaric acid an ubiquinol. This enzyme has various cofactors, ferroheme b, 2FE-2S, FAD, and 3Fe-4S iron-sulfur cluster. Then 2 ubiquinol interact with oxygen and 4 hydrogen ion through a cytochrome bd-I terminal oxidase resulting in a 4 hydrogen ion transferred into the periplasmic space, 2 water returned into the cytoplasm and 2 ubiquinone, which stay in the inner membrane. The ubiquinone interacts with succinic acid through a succinate:quinone oxidoreductase resulting in a fumaric acid an ubiquinol. Then 2 ubiquinol interacts with oxygen and 4 hydrogen ion through a cytochrome bd-II terminal oxidase resulting in a 4 hydrogen ion transferred into the periplasmic space, 2 water returned into the cytoplasm and 2 ubiquinone, which stay in the inner membrane. The ubiquinone interacts with succinic acid through a succinate:quinone oxidoreductase resulting in a fumaric acid an ubiquinol. The 2 ubiquinol interact with oxygen and 8 hydrogen ion through a cytochrome bo terminal oxidase resulting in a 8 hydrogen ion transferred into the periplasmic space, 2 water returned into the cytoplasm and 2 ubiquinone, which stays in the inner membrane. The ubiquinone then interacts with 5 hydrogen ion through a NADH dependent ubiquinone oxidoreductase I resulting in NAD, hydrogen ion released into the periplasmic space and an ubiquinol. The ubiquinol is then processed reacting with oxygen, and 4 hydrogen through a ion cytochrome bd-I terminal oxidase resulting in 4 hydrogen ions released into the periplasmic space, 2 water molecules into the cytoplasm and 2 ubiquinones. The ubiquinone then interacts with 5 hydrogen ion through a NADH dependent ubiquinone oxidoreductase I resulting in NAD, hydrogen ion released into the periplasmic space and an ubiquinol. The 2 ubiquinol interact with oxygen and 8 hydrogen ion through a cytochrome bo terminal oxidase resulting in a 8 hydrogen ion transferred into the periplasmic space, 2 water returned into the cytoplasm and 2 ubiquinone, which stays in the inner membrane.